# Other types of O-glycan biosynthesis - Actinoplanes sp. L3-i22
KEGG pathway actl00514
Organism: Actinoplanes sp. L3-i22 (Prokaryotes > Bacteria > Actinomycetota > Actinoplanes)
The steps and any description are KEGG's general ones. This genome's genes are matched to them by orthology.
Only part of this genome's gene assignments is listed here.
Class: Metabolism > Glycan biosynthesis and metabolism

O-linked glycosylation is the attachment of monosaccharides to the hydroxyl groups of amino acids, mostly serine and threonine, and is found in eukaryotes, archaea and bacteria. O-glycans exhibit diverse types of modifications where the innermost monosaccharide is N-acetylgalactosamine (map00512), mannose in mammals (map00515), and others (this map) including N-acetylglucosamine, fucose, glucose, galactose, mannose in yeast and arabinose in plants.

## Reactions
* Dolichyl phosphate D-mannose + [Protein]-L-serine <=> Dolichyl phosphate + G13027 (R07620, EC 2.4.1.109). Catalysed by dolichyl-phosphate-mannose-protein mannosyltransferase: L3i22_036610, L3i22_101350.
